Peptide metabolism in Blautia nov ERR2230152
Subsystem of AGORA2 Blautia nov ERR2230152, a genome-scale metabolic model of Blautia nov ERR2230152, version 2.01. It holds 18 reactions and 4 genes.

reaction | equation | compartment | EC | gene rule | PMID
ALAASP1c: Hydrolysis of L-alanyl-L-aspartate | L-alanyl-L-aspartate + H2O <-> L-alanine + L-aspartate | cytosol | 3.4.11.23 | (ERR2230152.contigs.RAST.CDS.3490 or ERR2230152.contigs.RAST.CDS.1379) or ERR2230152.contigs.RAST.CDS.4139 or ERR2230152.contigs.RAST.CDS.300 | -
ALAGLN1c: Hydrolysis of L-alanyl-L-glutamine | L-alanyl-L-glutamine + H2O <-> L-alanine + L-glutamine | cytosol | 3.4.11.23 | (ERR2230152.contigs.RAST.CDS.3490 or ERR2230152.contigs.RAST.CDS.1379) or ERR2230152.contigs.RAST.CDS.4139 or ERR2230152.contigs.RAST.CDS.300 | -
ALAGLU1c: Hydrolysis of L-alanyl-L-glutamate | L-alanyl-L-glutamate + H2O <-> L-alanine + L-glutamate | cytosol | 3.4.11.23 | (ERR2230152.contigs.RAST.CDS.1379 or ERR2230152.contigs.RAST.CDS.3490) or ERR2230152.contigs.RAST.CDS.4139 or ERR2230152.contigs.RAST.CDS.300 | -
ALAGLY1c: Hydrolysis of L-alanylglycine | L-alanylglycine + H2O <-> L-alanine + Glycine | cytosol | 3.4.11.23 | (ERR2230152.contigs.RAST.CDS.1379 or ERR2230152.contigs.RAST.CDS.3490) or ERR2230152.contigs.RAST.CDS.4139 or ERR2230152.contigs.RAST.CDS.300 | -
ALAHIS1c: Hydrolysis of L-alanyl-L-histidine | L-alanyl-L-histidine + H2O <-> L-alanine + L-histidine | cytosol | 3.4.11.23 | (ERR2230152.contigs.RAST.CDS.3490 or ERR2230152.contigs.RAST.CDS.1379) or ERR2230152.contigs.RAST.CDS.4139 or ERR2230152.contigs.RAST.CDS.300 | -
ALALEU1c: Hydrolysis of L-alanyl-L-leucine | L-alanyl-L-leucine + H2O <-> L-alanine + L-leucine | cytosol | 3.4.11.23 | (ERR2230152.contigs.RAST.CDS.3490 or ERR2230152.contigs.RAST.CDS.1379) or ERR2230152.contigs.RAST.CDS.4139 or ERR2230152.contigs.RAST.CDS.300 | -
ALATHR1c: Hydrolysis of L-alanyl-L-threonine | L-alanyl-L-threonine + H2O <-> L-alanine + L-threonine | cytosol | 3.4.11.23 | (ERR2230152.contigs.RAST.CDS.3490 or ERR2230152.contigs.RAST.CDS.1379) or ERR2230152.contigs.RAST.CDS.4139 or ERR2230152.contigs.RAST.CDS.300 | -
METALA1c: Hydrolysis of L-methionyl-L-alanine | H2O + L-methionyl-L-alanine <-> L-alanine + L-methionine | cytosol | 3.4.11.23 | (ERR2230152.contigs.RAST.CDS.3490 or ERR2230152.contigs.RAST.CDS.1379) or ERR2230152.contigs.RAST.CDS.4139 or ERR2230152.contigs.RAST.CDS.300 | -
GLYMET1c: Hydrolysis of Glycyl-L-methionine | Glycyl-L-methionine + H2O <-> Glycine + L-methionine | cytosol | 3.4.11.23 | (ERR2230152.contigs.RAST.CDS.3490 or ERR2230152.contigs.RAST.CDS.1379) or ERR2230152.contigs.RAST.CDS.4139 or ERR2230152.contigs.RAST.CDS.300 | -
GLYASN1c: Hydrolysis of Glycyl-L-asparagine | Glycyl-L-asparagine + H2O <-> L-asparagine + Glycine | cytosol | 3.4.11.23 | (ERR2230152.contigs.RAST.CDS.3490 or ERR2230152.contigs.RAST.CDS.1379) or ERR2230152.contigs.RAST.CDS.4139 or ERR2230152.contigs.RAST.CDS.300 | -
GLYASP1c: Hydrolysis of Glycyl-L-aspartate | Glycyl-L-aspartate + H2O <-> L-aspartate + Glycine | cytosol | 3.4.11.23 | (ERR2230152.contigs.RAST.CDS.1379 or ERR2230152.contigs.RAST.CDS.3490) or ERR2230152.contigs.RAST.CDS.4139 or ERR2230152.contigs.RAST.CDS.300 | -
GLYGLN1c: Hydrolysis of Glycyl-L-glutamine | Glycyl-L-glutamine + H2O <-> L-glutamine + Glycine | cytosol | 3.4.11.23 | (ERR2230152.contigs.RAST.CDS.3490 or ERR2230152.contigs.RAST.CDS.1379) or ERR2230152.contigs.RAST.CDS.4139 or ERR2230152.contigs.RAST.CDS.300 | -
GLYGLU1c: Hydrolysis of Glycyl-L-glutamate | Glycyl-L-glutamate + H2O <-> L-glutamate + Glycine | cytosol | 3.4.11.23 | (ERR2230152.contigs.RAST.CDS.3490 or ERR2230152.contigs.RAST.CDS.1379) or ERR2230152.contigs.RAST.CDS.4139 or ERR2230152.contigs.RAST.CDS.300 | -
GLYLEUHYDROc: Hydrolysis of Glycylleucine | Glycylleucine + H2O <-> Glycine + L-leucine | cytosol | 3.4.11.2 | (ERR2230152.contigs.RAST.CDS.1379 or ERR2230152.contigs.RAST.CDS.3490) or ERR2230152.contigs.RAST.CDS.4139 or ERR2230152.contigs.RAST.CDS.300 | -
GLYPHEHYc: Hydrolysis of Glycylphenylalanine | Glycylphenylalanine + H2O <-> Glycine + L-phenylalanine | cytosol | 3.4.11.2 | (ERR2230152.contigs.RAST.CDS.1379 or ERR2230152.contigs.RAST.CDS.3490) or ERR2230152.contigs.RAST.CDS.4139 or ERR2230152.contigs.RAST.CDS.300 | -
GLYPROPRO1c: Hydrolysis of Prolylglycine | Glycylproline + H2O <-> Glycine + L-proline | cytosol | 3.4.13.18 | (ERR2230152.contigs.RAST.CDS.1379 or ERR2230152.contigs.RAST.CDS.3490) or ERR2230152.contigs.RAST.CDS.4139 or ERR2230152.contigs.RAST.CDS.300 | -
GLYTYR1c: Hydrolysis of Glycyl-L-tyrosine | Glycyl-L-tyrosine + H2O <-> Glycine + L-tyrosine | cytosol | 3.4.11.23 | (ERR2230152.contigs.RAST.CDS.1379 or ERR2230152.contigs.RAST.CDS.3490) or ERR2230152.contigs.RAST.CDS.4139 or ERR2230152.contigs.RAST.CDS.300 | -
AMPTASEGC: Gly-Cys aminopeptidase | Gly-Cys + H2O -> L-cysteine + Glycine | cytosol | - | (ERR2230152.contigs.RAST.CDS.1379 or ERR2230152.contigs.RAST.CDS.3490) or ERR2230152.contigs.RAST.CDS.4139 or ERR2230152.contigs.RAST.CDS.300 | -

Genes: ERR2230152.contigs.RAST.CDS.3490, ERR2230152.contigs.RAST.CDS.1379, ERR2230152.contigs.RAST.CDS.4139, ERR2230152.contigs.RAST.CDS.300